AGORA2 Aeromonas hydrophila subsp hydrophila ATCC 7966: Aminosugar metabolism
Organism: Aeromonas hydrophila subsp hydrophila ATCC 7966
13 reactions and 16 genes.

1. Phosphoacetylglucosamine Mutase (ACGAMPM), EC 5.4.2.3
   N-acetyl-D-glucosamine 6-phosphate(2-) <-> N-Acetyl-D-glucosamine 1-phosphate  (cytosol)
   Genes: g.26547.CDS.3852

2. UDP-N-Acetylglucosamine Diphosphorylase (UAGDP), EC 2.7.7.23
   N-Acetyl-D-glucosamine 1-phosphate + H+ + UTP -> Diphosphate + UDP-N-acetyl-alpha-D-glucosamine(2-)  (cytosol)
   Genes: 380703.7.4210_5_4.peg

3. UDP-N-Acetylglucosamine 4-Epimerase (UAG4E), EC 5.1.3.7
   UDP-N-acetyl-alpha-D-glucosamine(2-) <-> UDP-N-acetyl-D-galactosamine(2-)  (cytosol)
   Genes: g.26547.CDS.1487 or g.26547.CDS.3059 or g.26547.CDS.2960

4. UDP-N-acetylglucosamine acyltransferase (UAGAAT), EC 2.3.1.129
   (R)-3-Hydroxytetradecanoyl-[acyl-carrier protein] + UDP-N-acetyl-alpha-D-glucosamine(2-) <-> acyl carrier protein + UDP-3-O-(3-hydroxytetradecanoyl)-N-acetylglucosamine  (cytosol)
   Genes: g.26547.CDS.1037

5. UDP-N-acetylglucosamine 1-carboxyvinyltransferase (EC 2.5.1.7) (UAGCVT_r)
   Phosphoenolpyruvate + UDP-N-acetyl-alpha-D-glucosamine(2-) <-> phosphate + UDP-N-acetyl-3-O-(1-carboxyvinyl)-D-glucosamine  (cytosol)
   Genes: g.26547.CDS.3476

6. N-acetylneuraminate synthase (ACNAMS), EC 2.5.1.56, 4.1.3.19
   N-acetyl-D-mannosamine + H2O + Phosphoenolpyruvate -> N-acetylneuraminate + phosphate  (cytosol)
   Genes: g.26547.CDS.3469

7. CMP Sialic Acid Synthase (CMPSAS), EC 2.7.7.43
   N-acetylneuraminate + CTP -> CMP-N-acetyl-beta-neuraminate(2-) + Diphosphate  (cytosol)
   Genes: g.26547.CDS.3137

8. N-Acetylglucosamine-6-Phosphate Deacetylase (AGDC), EC 3.5.1.25
   N-acetyl-D-glucosamine 6-phosphate(2-) + H2O -> Acetate + D-Glucosamine 6-phosphate  (cytosol)
   Genes: g.26547.CDS.1478

9. Glucosamine-6-Phosphate Deaminase (G6PDA), EC 3.5.99.6
   D-Glucosamine 6-phosphate + H2O -> D-Fructose 6-phosphate + Ammonium  (cytosol)
   Genes: g.26547.CDS.1759

10. Glutamine-Fructose-6-Phosphate Transaminase (GF6PTA), EC 2.6.1.16
   D-Fructose 6-phosphate + L-glutamine -> D-Glucosamine 6-phosphate + L-glutamate  (cytosol)
   Genes: 380703.7.4204.peg

11. Hexosaminidase (AHEXASE3), EC 3.2.1.52
   N,N-diacetylchitobiose + H2O <-> 2 N-acetyl-D-glucosamine  (cytosol)
   Genes: g.26547.CDS.2483 or g.26547.CDS.1223

12. CDPglucose 4,6-hydro-lyase (CDPGHL), EC 4.2.1.45
   CDPglucose -> CDP-4-dehydro-6-deoxy-D-glucose + H2O  (cytosol)
   Genes: g.26547.CDS.713

13. Hexokinase (D-Glucosamine:ATP) (HEX10), EC 2.7.1.1, 2.7.1.8
   ATP + D-Glucosamine -> ADP + D-Glucosamine 6-phosphate + H+  (cytosol)
   Genes: g.26547.CDS.3045